One subsystem of Path2Models BMID000000140245, a genome-scale metabolic model of Mycobacterium rhodesiae (strain NBB3): 12 reactions and 53 genes.
The model assigns no subsystems; reactions are grouped by the KEGG pathway of their KEGG reaction, so a group may be only a fragment of its pathway. Arrows are two-way because the pipeline did not curate directions.

1. N-Methylhistamine:oxygen oxidoreductase (deaminating) (copper-containing), EC 1.4.3.4
   H2O + N(tele)-methylhistaminium + dioxygen ⇌ NH4(+) + hydrogen peroxide + 1-methylimidazole-4-acetaldehyde  (intracellular)
   Genes: MycrhN_0284 or MycrhN_0829 or MycrhN_2022
   KEGG R04674

2. 1-(5-phospho-D-ribosyl)-ATP:diphosphate phospho-alpha-D-ribosyl-transferase, EC 2.4.2.17
   ATP + 5-phosphoribosyl diphosphate ⇌ diphosphate(3-) + 1-(5-phospho-D-ribosyl)-ATP  (intracellular)
   Genes: MycrhN_5121 or MetaCyc_GI37_5114_MONOMER
   KEGG R01071

3. Phosphoribosyl-ATP pyrophosphohydrolase, EC 3.6.1.31
   H(+) + diphosphate(3-) + 1-(5-phosphoribosyl)-5'-AMP ⇌ 1-(5-phospho-D-ribosyl)-ATP + H2O  (intracellular)
   Genes: MycrhN_5122 or MetaCyc_GI37_5115_MONOMER
   KEGG R04035

4. 5-Amino-2-oxopentanoate:2-oxoglutarate aminotransferase, EC 2.6.1.9
   3-(imidazol-4-yl)-2-oxopropyl phosphate(2-) + L-glutamate ⇌ L-histidinol phosphate(1-) + 2-oxoglutarate  (intracellular)
   Genes: MycrhN_0649 or MycrhN_1980 or MycrhN_4453 or MycrhN_5221 or MetaCyc_GI37_1977_MONOMER or MetaCyc_GI37_5214_MONOMER
   KEGG R03243

5. L-Histidinol-phosphate phosphohydrolase, EC 3.1.3.15
   L-histidinol(1+) + phosphate ⇌ L-histidinol phosphate(1-) + H2O  (intracellular)
   Genes: MycrhN_0224 or MetaCyc_GI37_5213_MONOMER
   KEGG R03013

6. D-erythro-1-(Imidazol-4-yl)glycerol 3-phosphate hydro-lyase, EC 4.2.1.19
   3-(imidazol-4-yl)-2-oxopropyl phosphate(2-) + H2O ⇌ D-erythro-1-(imidazol-4-yl)glycerol 3-phosphate(2-)  (intracellular)
   Genes: MycrhN_5220 or MetaCyc_GI37_5213_MONOMER
   KEGG R03457

7. R04558, EC 2.4.2.-, 4.1.3.-
   H(+) + D-erythro-1-(imidazol-4-yl)glycerol 3-phosphate(2-) + 5-amino-1-(5-phospho-D-ribosyl)imidazole-4-carboxamide(2-) + L-glutamate ⇌ 5-[(5-phospho-1-deoxy-D-ribulos-1-ylimino)methylamino]-1-(5-phospho-D-ribosyl)imidazole-4-carboxamide + L-glutamine zwitterion  (intracellular)
   Genes: MycrhN_5216 or MycrhN_5219 or MetaCyc_GI37_5212_MONOMER
   KEGG R04558

8. N-(5'-Phospho-D-ribosylformimino)-5-amino-1- (5''-phospho-D-ribosyl)-4-imidazolecarboxamide ketol-isomerase, EC 5.3.1.16
   1-(5-phospho-D-ribosyl)-5-[(5-phospho-D-ribosylamino)methylideneamino]imidazole-4-carboxamide(4-) ⇌ 5-[(5-phospho-1-deoxy-D-ribulos-1-ylimino)methylamino]-1-(5-phospho-D-ribosyl)imidazole-4-carboxamide  (intracellular)
   Genes: MycrhN_5218 or MetaCyc_GI37_5211_MONOMER
   KEGG R04640

9. 1-(5-phospho-D-ribosyl)-AMP 1,6-hydrolase, EC 3.5.4.19
   1-(5-phospho-D-ribosyl)-5-[(5-phospho-D-ribosylamino)methylideneamino]imidazole-4-carboxamide(4-) ⇌ 1-(5-phosphoribosyl)-5'-AMP + H2O  (intracellular)
   Genes: MycrhN_5215 or MetaCyc_GI37_5208_MONOMER
   KEGG R04037

10. L-histidinal:NAD+ oxidoreductase, EC 1.1.1.23
   H2O + L-histidinal + NAD(+) ⇌ 2 H(+) + NADH(2-) + L-histidine zwitterion  (intracellular)
   Genes: MycrhN_5222 or MetaCyc_GI37_5215_MONOMER
   KEGG R01163

11. L-Histidinol:NAD+ oxidoreductase, EC 1.1.1.23
   H(+) + NADH(2-) + L-histidinal ⇌ L-histidinol(1+) + NAD(+)  (intracellular)
   Genes: MycrhN_5222 or MetaCyc_GI37_5215_MONOMER
   KEGG R03012

12. Imidazole acetaldehyde:NAD+ oxidoreductase, EC 1.2.1.3
   2 H(+) + NADH(2-) + imidazole-4-acetate ⇌ imidazole-4-acetaldehyde + H2O + NAD(+)  (intracellular)
   Genes: MetaCyc_GI37_82_MONOMER or MetaCyc_GI37_115_MONOMER or MetaCyc_GI37_462_MONOMER or MetaCyc_GI37_508_MONOMER or MetaCyc_GI37_1142_MONOMER or MetaCyc_GI37_1183_MONOMER or MetaCyc_GI37_1191_MONOMER or MetaCyc_GI37_1501_MONOMER or MetaCyc_GI37_1615_MONOMER or MetaCyc_GI37_2410_MONOMER or MetaCyc_GI37_2717_MONOMER or MetaCyc_GI37_2973_MONOMER or MetaCyc_GI37_3004_MONOMER or MetaCyc_GI37_3025_MONOMER or MetaCyc_GI37_3131_MONOMER or MetaCyc_GI37_3150_MONOMER or MetaCyc_GI37_3171_MONOMER or MetaCyc_GI37_3302_MONOMER or MetaCyc_GI37_4022_MONOMER or MetaCyc_GI37_4755_MONOMER or MetaCyc_GI37_5463_MONOMER or MetaCyc_GI37_5691_MONOMER or MetaCyc_GI37_5757_MONOMER or MetaCyc_GI37_5819_MONOMER or MetaCyc_GI37_6040_MONOMER or MetaCyc_GI37_6155_MONOMER or MetaCyc_GI37_6211_MONOMER or MetaCyc_GI37_6254_MONOMER
   KEGG R04065

Subsystem: Histidine metabolism